One subsystem of Path2Models BMID000000142308, a genome-scale metabolic model of Streptococcus pneumoniae serotype 14 (strain INV200): 5 reactions and 5 genes.
The model assigns no subsystems; reactions are grouped by the KEGG pathway of their KEGG reaction, so a group may be only a fragment of its pathway. Arrows are two-way because the pipeline did not curate directions.

1. R03898, EC 4.2.1.35
   H2O + citraconate(2-) ⇌ D-erythro-3-methylmalate(2-)  (intracellular)
   Genes: SPNINV200_09830

2. (2R,3S)-3-methylmalate:NAD+ oxidoreductase, EC 1.1.1.85, 1.1.1.n5
   NADH(2-) + CO(2) + 2-oxobutanoate ⇌ D-erythro-3-methylmalate(2-) + NAD(+)  (intracellular)
   Genes: SPNINV200_09810

3. (R)-2-Methylmalate hydro-lyase, EC 4.2.1.35
   H2O + citraconate(2-) ⇌ D-citramalate(2-)  (intracellular)
   Genes: SPNINV200_09830

4. pyruvate:pyruvate acetaldehydetransferase (decarboxylating), EC 2.2.1.6, 4.1.3.18
   H(+) + 2 pyruvate ⇌ CO(2) + 2-acetyllactate  (intracellular)
   Genes: SPNINV200_04040 or SPNINV200_04050

5. 2-Acetolactate carboxy-lyase, EC 4.1.1.5
   H(+) + 2-acetyllactate ⇌ CO(2) + (R)-acetoin  (intracellular)
   Genes: SPNINV200_12360

Genes: SPNINV200_09830, SPNINV200_09810, SPNINV200_04040, SPNINV200_04050, SPNINV200_12360

Subsystem: C5-Branched dibasic acid metabolism